Heparan sulfate degradation in Homo sapiens
Subsystem of Generic genome-scale metabolic model of Homo sapiens (saracardoso/Metabolic_Models), a genome-scale metabolic model of Homo sapiens. It holds 30 reactions and 13 genes.

reaction | equation | compartment | EC | gene rule | PMID
HMR_7225 | H2O + heparan sulfate proteoglycan => [protein]-L-serine + heparan sulfate, free chain | lysosome | 3.2.1.166 | HPSE2 or HPSE | -
HMR_7226 | H2O + heparan sulfate, free chain => H+ + heparan sulfate, degradation product 1 + sulfate | lysosome | 3.1.6.14 | GNS | -
HMR_7227 | H2O + heparan sulfate, degradation product 1 => H+ + heparan sulfate, degradation product 2 + sulfate | lysosome | 3.10.1.1 | SGSH | -
HMR_7228 | acetyl-CoA [cytosol] + heparan sulfate, degradation product 2 [lysosome] => CoA [cytosol] + H+ [lysosome] + heparan sulfate, degradation product 3 [lysosome] | several | 2.3.1.78 | HGSNAT | -
HMR_7229 | H2O + heparan sulfate, degradation product 3 => heparan sulfate, degradation product 4 + N-acetylglucosamine | lysosome | 3.2.1.50 | NAGLU | -
HMR_7230 | H2O + heparan sulfate, degradation product 4 => heparan sulfate, degradation product 5 + L-iduronic acid | lysosome | 3.2.1.76 | IDUA | -
HMR_7231 | H2O + heparan sulfate, degradation product 5 => H+ + heparan sulfate, degradation product 6 + sulfate | lysosome | 3.1.6.14 | GNS | -
HMR_7232 | H2O + heparan sulfate, degradation product 6 => H+ + heparan sulfate, degradation product 7 + sulfate | lysosome | 3.10.1.1 | SGSH | -
HMR_7233 | acetyl-CoA [cytosol] + heparan sulfate, degradation product 7 [lysosome] => CoA [cytosol] + H+ [lysosome] + heparan sulfate, degradation product 8 [lysosome] | several | 2.3.1.78 | HGSNAT | -
HMR_7234 | H2O + heparan sulfate, degradation product 8 => heparan sulfate, degradation product 9 + N-acetylglucosamine | lysosome | 3.2.1.50 | NAGLU | -
HMR_7235 | H2O + heparan sulfate, degradation product 9 => glucuronate + heparan sulfate, degradation product 10 | lysosome | 3.2.1.31 | KL or GUSB | -
HMR_7236 | H2O + heparan sulfate, degradation product 10 => H+ + heparan sulfate, degradation product 11 + sulfate | lysosome | - | - | -
HMR_7237 | H2O + heparan sulfate, degradation product 11 => H+ + heparan sulfate, degradation product 12 + sulfate | lysosome | 3.1.6.14 | GNS | -
HMR_7238 | H2O + heparan sulfate, degradation product 12 => H+ + heparan sulfate, degradation product 13 + sulfate | lysosome | 3.10.1.1 | SGSH | -
HMR_7239 | acetyl-CoA [cytosol] + heparan sulfate, degradation product 13 [lysosome] => CoA [cytosol] + H+ [lysosome] + heparan sulfate, degradation product 14 [lysosome] | several | 2.3.1.78 | HGSNAT | -
HMR_7240 | H2O + heparan sulfate, degradation product 14 => heparan sulfate, degradation product 15 + N-acetylglucosamine | lysosome | 3.2.1.50 | NAGLU | -
HMR_7241 | H2O + heparan sulfate, degradation product 15 => H+ + heparan sulfate, degradation product 16 + sulfate | lysosome | 3.1.6.13 | IDS | -
HMR_7242 | H2O + heparan sulfate, degradation product 16 => heparan sulfate, degradation product 17 + L-iduronic acid | lysosome | 3.2.1.76 | IDUA | -
HMR_7243 | H2O + heparan sulfate, degradation product 17 => H+ + heparan sulfate, degradation product 18 + sulfate | lysosome | - | - | -
HMR_7244 | H2O + heparan sulfate, degradation product 18 => H+ + heparan sulfate, degradation product 19 + sulfate | lysosome | 3.10.1.1 | SGSH | -
HMR_7245 | acetyl-CoA [cytosol] + heparan sulfate, degradation product 19 [lysosome] => CoA [cytosol] + H+ [lysosome] + heparan sulfate, degradation product 20 [lysosome] | several | 2.3.1.78 | HGSNAT | -
HMR_7246 | H2O + heparan sulfate, degradation product 20 => heparan sulfate, degradation product 21 + N-acetylglucosamine | lysosome | 3.2.1.50 | NAGLU | -
HMR_7247 | H2O + heparan sulfate, degradation product 21 => H+ + heparan sulfate, degradation product 22 + sulfate | lysosome | 3.1.6.13 | IDS | -
HMR_7248 | H2O + heparan sulfate, degradation product 22 => heparan sulfate, degradation product 23 + L-iduronic acid | lysosome | 3.2.1.76 | IDUA | -
HMR_7249 | H2O + heparan sulfate, degradation product 23 => H+ + heparan sulfate, degradation product 24 + sulfate | lysosome | - | - | -
HMR_7250 | H2O + heparan sulfate, degradation product 24 => heparan sulfate, degradation product 25 + N-acetylglucosamine | lysosome | 3.2.1.50 | NAGLU | -
HMR_7251 | 3 H2O + heparan sulfate, degradation product 25 => D-xylose + 2 galactose + glucuronate | lysosome | - | - | -
HMR_7571 | H2O + hyaluronate => glucuronate + hyaluronan degradation product 1 | lysosome | 3.2.1.31 | KL or GUSB | -
HMR_7572 | H2O + hyaluronan degradation product 1 => hyaluronan biosynthesis, precursor 1 + N-acetylglucosamine | lysosome | 3.2.1.52 | HEXB or HEXD or HEXA | -
HMR_7573 | 2 H2O + hyaluronan biosynthesis, precursor 1 => glucuronate + N-acetylglucosamine | lysosome | - | GUSB | -

Genes: HPSE2, HPSE, GNS, SGSH, HGSNAT, NAGLU, IDUA, KL, GUSB, IDS, HEXB, HEXD, HEXA